AAA027L06 (joshamilton/Hamilton_acI_2017): Arginine and proline metabolism
Organism: an organism or community that the file does not name
13 reactions and 13 genes.
The model file names no subsystems; reactions are grouped by the subsystem or pathway that their identifiers have in BiGG, VMH, KEGG or MetaCyc, so a group may be only a fragment of its pathway.

1. L-Proline:NAD+ 5-oxidoreductase, EC 1.5.1.2
   L-Proline <-> 1-Pyrroline-5-carboxylate  (cytosol)
   Genes: AAA027L06_CDS_1364

2. Proline dehydrogenase, EC 1.5.99.8
   L-Proline <-> 1-Pyrroline-5-carboxylate  (cytosol)
   Genes: AAA027L06_CDS_2371

3. L-Proline:NADP+ 5-oxidoreductase, EC 1.5.1.2
   L-Proline <-> 1-Pyrroline-5-carboxylate  (cytosol)
   Genes: AAA027L06_CDS_1364

4. 4-Aminobutyraldehyde:NAD+ oxidoreductase, EC 1.2.1.3
   4-Aminobutanal -> GABA  (cytosol)
   Genes: AAA027L06_CDS_1203 or AAA027L06_CDS_2113 or AAA027L06_CDS_1204

5. trans-4-Hydroxy-L-proline 2-epimerase, EC 5.1.1.8
   trans-4-Hydroxy-L-proline <-> cis-4-Hydroxy-D-proline  (cytosol)
   Genes: AAA027L06_CDS_2068

6. 4-aminobutanal:NAD+ 1-oxidoreductase, EC 1.2.1.-, 1.2.1.19, 1.2.1.3
   4-Aminobutanal -> GABA  (cytosol)
   Genes: AAA027L06_CDS_1573 or (AAA027L06_CDS_1203 or AAA027L06_CDS_2113 or AAA027L06_CDS_1204)

7. Carbamoyl-phosphate:L-ornithine carbamoyltransferase, EC 2.1.3.3
   Ornithine + Carbamoylphosphate -> Citrulline  (cytosol)
   Genes: AAA027L06_CDS_2164

8. ATP:N-acetyl-L-glutamate 5-phosphotransferase, EC 2.7.2.8
   N-Acetyl-L-glutamate <-> n-acetylglutamyl-phosphate  (cytosol)
   Genes: AAA027L06_CDS_1498

9. N-Acetyl-L-glutamate-5-semialdehyde:NADP+ 5-oxidoreductase, EC 1.2.1.38
   n-acetylglutamyl-phosphate -> 2-Acetamido-5-oxopentanoate  (cytosol)
   Genes: AAA027L06_CDS_1499

10. trans-4-Hydroxy-L-proline:NAD+ oxidoreductase, EC 1.5.-.-
   trans-4-Hydroxy-L-proline <-> 3-Hydroxy-L-1-pyrroline-5-carboxylate  (cytosol)
   Genes: AAA027L06_CDS_2371

11. L-Glutamate 5-semialdehyde:NAD+ oxidoreductase, EC 1.2.1.88, 1.5.1.12
   L-Glutamate5-semialdehyde -> L-Glutamate  (cytosol)
   Genes: AAA027L06_CDS_2371

12. ATP:L-glutamate 5-phosphotransferase, EC 2.7.2.11
   L-Glutamate <-> L-Glutamyl 5-phosphate  (cytosol)
   Genes: AAA027L06_CDS_1403 or AAA027L06_CDS_1599

13. L-Glutamate-5-semialdehyde:NADP+ 5-oxidoreductase (phosphorylationg), EC 1.2.1.41
   L-Glutamyl 5-phosphate -> L-Glutamate5-semialdehyde  (cytosol)
   Genes: AAA027L06_CDS_1597

Genes: AAA027L06_CDS_1364, AAA027L06_CDS_2371, AAA027L06_CDS_1597, AAA027L06_CDS_1403, AAA027L06_CDS_1599, AAA027L06_CDS_1203, AAA027L06_CDS_2113, AAA027L06_CDS_1204, AAA027L06_CDS_1499, AAA027L06_CDS_2068, AAA027L06_CDS_1573, AAA027L06_CDS_2164, AAA027L06_CDS_1498